One subsystem of Model Exported from COBRA Toolbox (hongzhonglu/yeast_GEM_multi_omics_analysis), a genome-scale metabolic model of Saccharomyces cerevisiae S288C: 46 reactions and 17 genes.

reaction | equation | compartment | EC | gene rule | PMID
glycogen vacuolar 'transport' via autophagy | glycogen (s_0773) => glycogen (s_0774) | cytoplasm | - | - | -
L-asparagine transport | H+ (s_0802) + L-asparagine (s_0969) => H+ (s_0794) + L-asparagine (s_0972) | cytoplasm | - | AVT1 [YJR001W] | -
L-aspartate transport | H+ (s_0802) + L-aspartate (s_0977) => H+ (s_0794) + L-aspartate (s_0973) | cytoplasm | - | AVT6 [YER119C] | -
L-cystine transport | H+ (s_0802) + L-cystine (s_0985) => H+ (s_0794) + L-cystine (s_0984) | cytoplasm | - | ERS1 [YCR075C] | -
L-glutamate transport | H+ (s_0802) + L-glutamate (s_0996) => H+ (s_0794) + L-glutamate (s_0991) | cytoplasm | - | AVT6 [YER119C] | -
L-glutamine transport | H+ (s_0802) + L-glutamine (s_0999) => H+ (s_0794) + L-glutamine (s_1002) | cytoplasm | - | AVT1 [YJR001W] | -
L-isoleucine transport | H+ (s_0802) + L-isoleucine (s_1016) => H+ (s_0794) + L-isoleucine (s_1019) | cytoplasm | - | AVT1 [YJR001W] | -
L-leucine transport, vacuoluar | H+ (s_0802) + L-leucine (s_1021) => H+ (s_0794) + L-leucine (s_1024) | cytoplasm | - | AVT1 [YJR001W] | -
L-tyrosine transport | H+ (s_0802) + L-tyrosine (s_1051) => H+ (s_0794) + L-tyrosine (s_1055) | cytoplasm | - | VBA2 [YBR293W] or AVT1 [YJR001W] | -
putrescine transport | H+ (s_0802) + putrescine (s_1389) <=> H+ (s_0794) + putrescine (s_1391) | cytoplasm | - | TPO1 [YLL028W] or TPO4 [YOR273C] | -
spermidine transport | H+ (s_0802) + spermidine (s_1439) <=> H+ (s_0794) + spermidine (s_1441) | cytoplasm | - | TPO1 [YLL028W] or TPO4 [YOR273C] | -
spermine transport | H+ (s_0802) + spermine (s_1442) <=> H+ (s_0794) + spermine (s_1444) | cytoplasm | - | TPO2 [YGR138C] or TPO1 [YLL028W] or TPO4 [YOR273C] or TPO3 [YPR156C] | -
glucose transport, vacuolar | D-glucose (s_0563) <=> D-glucose (s_0566) | cytoplasm | - | VVS1 [YBR241C] | -
H+ diffusion | H+ (s_0794) <=> H+ (s_0802) | cytoplasm | - | - | -
phosphate transport | phosphate (s_1322) <=> phosphate (s_1329) | cytoplasm | - | PHO91 [YNR013C] | -
trehalose vacuolar transport | trehalose (s_1520) <=> trehalose (s_1522) | cytoplasm | - | - | -
water diffusion | H2O (s_0803) <=> H2O (s_0810) | cytoplasm | - | - | -
Vacuolar cation-chloride cotransporter 1 (Vacuolar homolog of CCC family protein 1) | sodium (s_3775) + potassium (s_3776) + chloride (s_3777) <=> potassium (s_1373) + sodium (s_1437) + chloride (s_3778) | cytoplasm | - | VHC1 [YBR235W] | -
Probable metabolite transport protein YBR241C | D-fructose (s_0553) <=> D-fructose (s_3779) | cytoplasm | - | VVS1 [YBR241C] | -
Probable metabolite transport protein YBR241C | D-galactose (s_0558) <=> D-galactose (s_3780) | cytoplasm | - | VVS1 [YBR241C] | -
Calcium-transporting ATPase 2 (EC 3.6.3.8) (Vacuolar Ca(2+)-ATPase) | H2O + Ca(2+) + ATP => H+ + phosphate + Ca(2+) + ADP | cytoplasm | - | PMC1 [YGL006W] | -
L-alanyl-L-glutamate transport in via proton symport | H+ (s_0794) + Ala-Glu (s_4038) <=> H+ (s_0802) + Ala-Glu (s_4039) | cytoplasm | - | - | -
Ala-Thr transport via proton symport | H+ (s_0794) + Ala-Thr (s_4041) <=> H+ (s_0802) + Ala-Thr (s_4042) | cytoplasm | - | - | -
Gly-Met transport via proton symport | H+ (s_0794) + Gly-Met (s_4086) <=> H+ (s_0802) + Gly-Met (s_4087) | cytoplasm | - | - | -
Gly-Gln transport via proton symport | H+ (s_0794) + Gly-Gln (s_4057) <=> H+ (s_0802) + Gly-Gln (s_4058) | cytoplasm | - | - | -
Ala-Gln transport via proton symport | H+ (s_0794) + Ala-Gln (s_4035) <=> H+ (s_0802) + Ala-Gln (s_4036) | cytoplasm | - | - | -
Ala-His transport via proton symport | H+ (s_0794) + Ala-His (s_4051) <=> H+ (s_0802) + Ala-His (s_4052) | cytoplasm | - | - | -
ala-L-asp-L transport via proton symport | H+ (s_0794) + Ala-Asp (s_4120) <=> H+ (s_0802) + Ala-Asp (s_4121) | cytoplasm | - | - | -
Gly-Glu transport via proton symport (cytosol to vacuole) | H+ (s_0794) + Gly-Glu (s_4060) <=> H+ (s_0802) + Gly-Glu (s_4061) | cytoplasm | - | - | -
L-methionine transport, vacuoluar | L-methionine (s_1029) <=> L-methionine (s_3758) | cytoplasm | - | - | -
L-threonine transport, vacuoluar | L-threonine (s_1045) <=> L-threonine (s_4043) | cytoplasm | - | - | -
Met-Ala transport via proton symport (cytosol to vacuole) | H+ (s_0794) + Met-Ala (s_4144) <=> H+ (s_0802) + Met-Ala (s_3757) | cytoplasm | - | - | -
Ala-Leu transport via proton symport (cytosol to vacuole) | H+ (s_0794) + Ala-Leu (s_4169) <=> H+ (s_0802) + Ala-Leu (s_3840) | cytoplasm | - | - | -
L-alanylglycine transport via proton antiport | H+ (s_0794) + Ala-Gly (s_4171) <=> H+ (s_0802) + Ala-Gly (s_3838) | cytoplasm | - | - | -
Gly-Asn transport via proton symport | H+ (s_0794) + Gly-Asn (s_4054) <=> H+ (s_0802) + Gly-Asn (s_4055) | cytoplasm | - | - | -
L-alanine transport in via proton symport | H+ (s_0794) + L-alanine (s_0955) <=> H+ (s_0802) + L-alanine (s_3759) | cytoplasm | - | - | -
Glycine transport (vacuole) | H+ (s_0794) + L-glycine (s_1003) <=> H+ (s_0802) + L-glycine (s_3839) | cytoplasm | - | - | -
ATP transport | ATP (s_0434) + ADP (s_3883) <=> ADP (s_0394) + ATP (s_3881) | cytoplasm | - | - | -
D-mannose 6-phosphate transport | D-mannose 6-phosphate (s_0574) <=> D-mannose 6-phosphate (s_3898) | cytoplasm | - | - | -
polyphosphate transport, v-c | H+ (s_0802) + polyphosphate (s_4290) <=> H+ (s_0794) + polyphosphate (s_4018) | cytoplasm | - | - | -
L-arganine transport | H+ (s_0802) + L-arginine (s_0965) => H+ (s_0794) + L-arginine (s_0968) | cytoplasm | - | YPQ1 [YOL092W] or VBA2 [YBR293W] | -
Probable vacuolar amino acid transporter YPQ3 (PQ-loop repeat-containing protein 3) (Protein RTC2) (Restriction of telomere capping protein 2) | L-arginine (s_0968) <=> L-arginine (s_0965) | cytoplasm | - | RTC2 [YBR147W] or YPQ2 [YDR352W] | -
L-histidine transport, vacuolar | H+ (s_0802) + L-histidine (s_1006) => H+ (s_0794) + L-histidine (s_1009) | cytoplasm | - | YPQ1 [YOL092W] or VBA2 [YBR293W] or VBA3 [YCL069W] or VBA1 [YMR088C] | -
Probable vacuolar amino acid transporter YPQ3 (PQ-loop repeat-containing protein 3) (Protein RTC2) (Restriction of telomere capping protein 2) | L-histidine (s_1009) <=> L-histidine (s_1006) | cytoplasm | - | RTC2 [YBR147W] or YPQ2 [YDR352W] | -
L-lysine transport | H+ (s_0802) + L-lysine (s_1025) => H+ (s_0794) + L-lysine (s_1028) | cytoplasm | - | YPQ1 [YOL092W] or VBA2 [YBR293W] or VBA3 [YCL069W] or VBA1 [YMR088C] | -
Probable vacuolar amino acid transporter YPQ3 (PQ-loop repeat-containing protein 3) (Protein RTC2) (Restriction of telomere capping protein 2) | L-lysine (s_1028) <=> L-lysine (s_1025) | cytoplasm | - | RTC2 [YBR147W] or YPQ2 [YDR352W] | -

Genes: YPQ1, VBA2, AVT1, AVT6, ERS1, VBA3, VBA1, TPO1, TPO4, TPO2, TPO3, VVS1, PHO91, RTC2, YPQ2, VHC1, PMC1

Subsystem: Transport [c, v]